777.26 (emmamglass/Bacterial_Pathogens_GENRE_Database): Histidine metabolism
Organism: Coxiella burnetii
3 reactions and 2 genes.
The model file names no subsystems; reactions are grouped by the subsystem or pathway that their identifiers have in BiGG, VMH, KEGG or MetaCyc, so a group may be only a fragment of its pathway.
The model names genes by KEGG entries, such as vff:VITFI_CDS0187. These are probably homologs, not this organism's own genes.

1. Phosphoribosyl-Atp Pyrophosphatase, EC 3.6.1.31
   Phosphoribosyl-ATP + H2O -> Phosphoribosyl-AMP + PPi + 2 H+  (cytosol)
   Genes: vff:VITFI_CDS0187

2. 1-(5-phospho-D-ribosyl)-AMP 1,6-hydrolase, EC 3.5.4.19
   H2O + Phosphoribosyl-AMP <-> phosphoribosylformiminoaicar-phosphate  (cytosol)
   Genes: vff:VITFI_CDS0187

3. GLUTAMIDOTRANS-RXN, EC 2.4.2.-, 4.1.3.-, 4.3.2.10
   phosphoribulosylformimino-AICAR-phosphate + L-Glutamine -> D-erythro-imidazol-glycerol-phosphate + L-Glutamate + H+ + AICAR  (cytosol)
   Genes: rsy:RSUY_05230

Genes: vff:VITFI_CDS0187, rsy:RSUY_05230